Propanoate metabolism - Streptomyces sp. 11-1-2
KEGG pathway strq00640
Organism: Streptomyces sp. 11-1-2 (Prokaryotes > Bacteria > Actinomycetota > Streptomyces)
Projected from a reference pathway through KEGG orthologs, so not all of it need apply to this organism.
Only part of this genome's gene assignments is listed here.
Class: Metabolism > Carbohydrate metabolism

[Reactions]
3-Oxopropanoate => Acetyl-CoA. 3-Oxopropanoate + CoA + NAD+ <=> Acetyl-CoA + CO2 + NADH + H+ (R00705, EC 1.2.1.18, 1.2.1.27). Catalysed by malonate-semialdehyde dehydrogenase (acetylating) / methylmalonate-semialdehyde dehydrogenase: mmsA (CGL27_18245).
3-Oxopropanoate => Acetyl-CoA. 3-Oxopropanoate + CoA + NADP+ <=> Acetyl-CoA + CO2 + NADPH + H+ (R00706, EC 1.2.1.18). Catalysed by malonate-semialdehyde dehydrogenase (acetylating) / methylmalonate-semialdehyde dehydrogenase: mmsA.
Propanoyl-CoA => (S)-Methylmalonyl-CoA. ATP + Propanoyl-CoA + HCO3- <=> ADP + Orthophosphate + (S)-Methylmalonyl-CoA (R01859, EC 6.4.1.3). Catalysed by acetyl-CoA/propionyl-CoA/long-chain acyl-CoA carboxylase, biotin carboxylase, biotin carboxyl carrier protein: CGL27_19060.
Propanoyl-CoA <=> Propionyladenylate. Propionyladenylate + CoA <=> AMP + Propanoyl-CoA (R00926, EC 6.2.1.17). Catalysed by propionyl-CoA synthetase: prpE (CGL27_07340).
Propionyladenylate <=> Propanoate. ATP + Propanoate <=> Diphosphate + Propionyladenylate (R01354, EC 6.2.1.17). Catalysed by propionyl-CoA synthetase: prpE.
Thiamin diphosphate + 2-Oxobutanoate => 2-(alpha-Hydroxypropyl)thiamine diphosphate. 2-Oxobutanoate + Thiamin diphosphate <=> 2-(alpha-Hydroxypropyl)thiamine diphosphate + CO2 (R10996, EC 1.2.4.4). Catalysed by 2-oxoisovalerate dehydrogenase E1 component subunit alpha: pdhA (CGL27_24565).
2-(alpha-Hydroxypropyl)thiamine diphosphate + Enzyme N6-(lipoyl)lysine <=> Enzyme N6-(S-propyldihydrolipoyl)lysine + Thiamin diphosphate (R10997, EC 1.2.4.4). Catalysed by 2-oxoisovalerate dehydrogenase E1 component subunit alpha: pdhA.
Enzyme N6-(dihydrolipoyl)lysine => Enzyme N6-(lipoyl)lysine. Enzyme N6-(dihydrolipoyl)lysine + NAD+ <=> Enzyme N6-(lipoyl)lysine + NADH + H+ (R07618, EC 1.8.1.4). Catalysed by dihydrolipoyl dehydrogenase: lpdA (CGL27_14690), lpdA (CGL27_45030).
beta-Alanine <=> 3-Oxopropanoate. beta-Alanine + 2-Oxoglutarate <=> 3-Oxopropanoate + L-Glutamate (R00908, EC 2.6.1.19). Catalysed by 4-aminobutyrate aminotransferase / (S)-3-amino-2-methylpropionate transaminase / 5-aminovalerate transaminase: gabT (CGL27_33210).
Acetyl-CoA => Malonyl-CoA. ATP + Acetyl-CoA + HCO3- <=> ADP + Orthophosphate + Malonyl-CoA (R00742, EC 6.4.1.2). Catalysed by acetyl-CoA/propionyl-CoA/long-chain acyl-CoA carboxylase, biotin carboxylase, biotin carboxyl carrier protein: CGL27_19060.
(S)-Methylmalonate semialdehyde => Propanoyl-CoA. (S)-Methylmalonate semialdehyde + CoA + NAD+ <=> Propanoyl-CoA + CO2 + NADH + H+ (R00935, EC 1.2.1.27). Catalysed by malonate-semialdehyde dehydrogenase (acetylating) / methylmalonate-semialdehyde dehydrogenase: mmsA.
